One subsystem of Gut microbiome atlas model msp_1057c, a genome-scale metabolic model of Peptoniphilus lacrimalis (metagenomic species pangenome msp_1057c): 4 reactions.
The model file names no subsystems; reactions are grouped by the subsystem or pathway that their identifiers have in BiGG, VMH, KEGG or MetaCyc, so a group may be only a fragment of its pathway.

1. beta-D-Galactosyl-1,4-beta-D-glucosylceramide galactohydrolase, EC 3.2.1.23
   H2O + LacCer -> beta D-Galactose + Glucocerebroside  (cytosol)

2. D-Glucosyl-N-acylsphingosine glucohydrolase, EC 3.2.1.45
   H2O + Glucocerebroside -> D-Glucose + Ceramide  (cytosol)

3. Acylneuraminyl hydrolase, EC 3.2.1.18
   H2O + GM4 -> Neu5Ac + Cerebroside  (cytosol)

4. beta-D-Galactosyl-1,4-beta-D-glucosylceramide galactohydrolase, EC 3.2.1.23
   H2O + LacCer -> Galactose + Glucocerebroside  (cytosol)

Subsystem: Sphingolipid metabolism